# Microbial metabolism in diverse environments - Geotalea daltonii (part 1 of 2)
KEGG pathway geo01120
Organism: Geotalea daltonii (Prokaryotes > Bacteria > Thermodesulfobacteriota > Geotalea)
Projected from a reference pathway through KEGG orthologs, so not all of it need apply to this organism.
Class: Pathway map

Pentose phosphate pathway, non-oxidative phase, fructose-6P => ribose-5P (module M00007, complete in this genome):
1. D-Fructose 6-phosphate + D-Glyceraldehyde 3-phosphate <=> D-Erythrose 4-phosphate + D-Xylulose 5-phosphate (R01067, EC 2.2.1.1). Catalysed by transketolase: tklB-2 (Geob_0666), tklA-2 (Geob_0667), tkt (Geob_1002), tklA-1 (Geob_1367), tklB-1 (Geob_1368).
2. D-Erythrose 4-phosphate + D-Fructose 6-phosphate <=> Sedoheptulose 7-phosphate + D-Glyceraldehyde 3-phosphate. Sedoheptulose 7-phosphate + D-Glyceraldehyde 3-phosphate <=> D-Erythrose 4-phosphate + D-Fructose 6-phosphate (R08575, EC 2.2.1.2). Catalysed by transaldolase: Geob_0911.
3. Sedoheptulose 7-phosphate + D-Glyceraldehyde 3-phosphate <=> D-Ribose 5-phosphate + D-Xylulose 5-phosphate (R01641, EC 2.2.1.1). Catalysed by transketolase: tklB-2, tklA-2, tkt, tklA-1, tklB-1.
4. D-Xylulose 5-phosphate <=> D-Ribulose 5-phosphate. D-Ribulose 5-phosphate <=> D-Xylulose 5-phosphate (R01529, EC 5.1.3.1). Catalysed by ribulose-phosphate 3-epimerase: rpe (Geob_1092).
5. D-Ribulose 5-phosphate <=> D-Ribose 5-phosphate. D-Ribose 5-phosphate <=> D-Ribulose 5-phosphate (R01056, EC 5.3.1.6). Catalysed by ribose 5-phosphate isomerase B: rpiB (Geob_2617).

Benzoyl-CoA degradation, benzoyl-CoA => 3-hydroxypimeloyl-CoA (module M00541, complete in this genome):
1. Benzoyl-CoA <=> Cyclohexa-1,5-diene-1-carbonyl-CoA. Benzoyl-CoA + Reduced acceptor <=> Cyclohexa-1,5-diene-1-carbonyl-CoA + Acceptor (R10961, EC 1.3.-.-). Catalysed by benzoyl-CoA reductase subunit BamB: bamB-1 (Geob_0212); benzoyl-CoA reductase subunit BamC: bamC-1 (Geob_0213).
2. Cyclohexa-1,5-diene-1-carbonyl-CoA <=> 6-Hydroxycyclohex-1-ene-1-carbonyl-CoA. Cyclohexa-1,5-diene-1-carbonyl-CoA + H2O <=> 6-Hydroxycyclohex-1-ene-1-carbonyl-CoA (R05597, EC 4.2.1.100). Catalysed by cyclohexa-1,5-dienecarbonyl-CoA hydratase: bamR (Geob_0098).
3. 6-Hydroxycyclohex-1-ene-1-carbonyl-CoA <=> 6-Oxocyclohex-1-ene-1-carbonyl-CoA. 6-Hydroxycyclohex-1-ene-1-carbonyl-CoA + NAD+ <=> 6-Oxocyclohex-1-ene-1-carbonyl-CoA + NADH + H+ (R05581, EC 1.1.1.368). Catalysed by 6-hydroxycyclohex-1-ene-1-carbonyl-CoA dehydrogenase: bamQ (Geob_0097).
4. 6-Oxocyclohex-1-ene-1-carbonyl-CoA <=> 3-Hydroxypimeloyl-CoA. 6-Oxocyclohex-1-ene-1-carbonyl-CoA + 2 H2O <=> 3-Hydroxypimeloyl-CoA (R05594, EC 3.7.1.21). Catalysed by 6-oxocyclohex-1-ene-carbonyl-CoA hydrolase: bamA (Geob_0211).

Phosphate acetyltransferase-acetate kinase pathway, acetyl-CoA => acetate (module M00579, complete in this genome):
1. Acetyl-CoA <=> Acetyl phosphate. Acetyl-CoA + Orthophosphate <=> CoA + Acetyl phosphate (R00230, EC 2.3.1.8). Catalysed by phosphate acetyltransferase: pta (Geob_1625); phosphate acetyltransferase: Geob_0265.
2. Acetyl phosphate <=> Acetate. ATP + Acetate <=> ADP + Acetyl phosphate (R00315, EC 2.7.2.1). Catalysed by acetate kinase: ackA-1 (Geob_1624), ackA-2 (Geob_1812).

CAM (Crassulacean acid metabolism), dark (module M00168, complete in this genome):
1. Phosphoenolpyruvate + CO2 <=> Oxaloacetate. Orthophosphate + Oxaloacetate <=> H2O + Phosphoenolpyruvate + CO2 (R00345, EC 4.1.1.31). Catalysed by phosphoenolpyruvate carboxylase: Geob_2515.
2. Oxaloacetate <=> (S)-Malate. (S)-Malate + NAD+ <=> Oxaloacetate + NADH + H+ (R00342, EC 1.1.1.37). Catalysed by malate dehydrogenase: mdh (Geob_2664).

CAM (Crassulacean acid metabolism), light (module M00169, complete in this genome):
1. (S)-Malate <=> Pyruvate + CO2. (S)-Malate + NADP+ <=> Pyruvate + CO2 + NADPH + H+ (R00216, EC 1.1.1.40). Catalysed by malate dehydrogenase (oxaloacetate-decarboxylating)(NADP+): maeB-2 (Geob_0240), maeB-1 (Geob_2882).
2. Pyruvate <=> Phosphoenolpyruvate. ATP + Pyruvate + Orthophosphate <=> AMP + Phosphoenolpyruvate + Diphosphate (R00206, EC 2.7.9.1). Catalysed by pyruvate, orthophosphate dikinase: ppdK (Geob_1578).

Reductive citrate cycle (Arnon-Buchanan cycle) (module M00173, partly present):
1. Acetyl-CoA <=> Pyruvate. 2 Reduced ferredoxin + Acetyl-CoA + CO2 + 2 H+ <=> 2 Oxidized ferredoxin + Pyruvate + CoA (R01196, EC 1.2.7.1, 1.2.7.11). Catalysed by 2-oxoglutarate/2-oxoacid ferredoxin oxidoreductase subunit alpha: korA (Geob_2666), vorA (Geob_3005); 2-oxoglutarate/2-oxoacid ferredoxin oxidoreductase subunit beta: korB (Geob_2667), vorB (Geob_3004); pyruvate-ferredoxin/flavodoxin oxidoreductase: por (Geob_0375). Alternatively: Pyruvate + CoA + Oxidized flavodoxin <=> Acetyl-CoA + CO2 + Reduced flavodoxin (R10866, EC 1.2.8.1). Catalysed by pyruvate-ferredoxin/flavodoxin oxidoreductase: por.
2. Pyruvate <=> Phosphoenolpyruvate. Reaction R00206 (ppdK), as in step 2 of module M00169.
3. Phosphoenolpyruvate <=> Oxaloacetate. Reaction R00345 (Geob_2515), as in step 1 of module M00168.
  Alternative to steps 2-3: Pyruvate <=> Oxaloacetate. ATP + Pyruvate + HCO3- <=> ADP + Orthophosphate + Oxaloacetate (R00344, EC 6.4.1.1). Catalysed by pyruvate carboxylase: pyc (Geob_3494).
4. Oxaloacetate <=> (S)-Malate. Reaction R00342 (mdh), as in step 2 of module M00168.
5. (S)-Malate <=> Fumarate. (S)-Malate <=> Fumarate + H2O (R01082, EC 4.2.1.2). Catalysed by fumarate hydratase, class I: fumB (Geob_2301).
6. Fumarate <=> Succinate. Quinone + Succinate <=> Hydroquinone + Fumarate (R02164, EC 1.3.5.1). Catalysed by succinate dehydrogenase flavoprotein subunit: frdA (Geob_1883); succinate dehydrogenase iron-sulfur subunit: frdB (Geob_1884); succinate dehydrogenase cytochrome b subunit: frdC (Geob_1882).
7. Succinate <=> Succinyl-CoA. ATP + Succinate + CoA <=> ADP + Orthophosphate + Succinyl-CoA (R00405, EC 6.2.1.5). Catalysed by succinyl-CoA synthetase alpha subunit: sucD-2 (Geob_0248), sucD-1 (Geob_0761); succinyl-CoA synthetase beta subunit: sucC-2 (Geob_0247), sucC-1 (Geob_0762).
8. Succinyl-CoA <=> 2-Oxoglutarate. 2 Reduced ferredoxin + Succinyl-CoA + CO2 + 2 H+ <=> 2 Oxidized ferredoxin + 2-Oxoglutarate + CoA (R01197, EC 1.2.7.11, 1.2.7.3). Catalysed by 2-oxoglutarate/2-oxoacid ferredoxin oxidoreductase subunit alpha: korA, vorA; 2-oxoglutarate/2-oxoacid ferredoxin oxidoreductase subunit beta: korB, vorB; 2-oxoglutarate ferredoxin oxidoreductase subunit delta: korD (Geob_2665), vorD (Geob_3006); 2-oxoglutarate ferredoxin oxidoreductase subunit gamma: korC (Geob_2668), vorC (Geob_3003).
9. 2-Oxoglutarate <=> Isocitrate. Isocitrate + NADP+ <=> 2-Oxoglutarate + CO2 + NADPH + H+ (R00267, EC 1.1.1.42). Catalysed by isocitrate dehydrogenase: icd (Geob_2663).
10. Isocitrate <=> cis-Aconitate. Isocitrate <=> cis-Aconitate + H2O (R01900, EC 4.2.1.3). Catalysed by aconitate hydratase: Geob_1951; aconitate hydratase 2 / 2-methylisocitrate dehydratase: acnB (Geob_2657).
11. cis-Aconitate <=> Citrate. Citrate <=> cis-Aconitate + H2O (R01325, EC 4.2.1.3). Catalysed by aconitate hydratase: Geob_1951; aconitate hydratase 2 / 2-methylisocitrate dehydratase: acnB.
12. Citrate <=> (3S)-Citryl-CoA. Reaction R01322. No gene is listed for this step.
13. (3S)-Citryl-CoA <=> Oxaloacetate + Acetyl-CoA. Reaction R00354. No gene is listed for this step.

Reductive pentose phosphate cycle (Calvin cycle) (module M00165, partly present):
1. CO2 + D-Ribulose 1,5-bisphosphate <=> 3-Phospho-D-glycerate. Reaction R00024. No gene is listed for this step.
2. 3-Phospho-D-glycerate <=> 3-Phospho-D-glyceroyl phosphate. ATP + 3-Phospho-D-glycerate <=> ADP + 3-Phospho-D-glyceroyl phosphate (R01512, EC 2.7.2.3). Catalysed by phosphoglycerate kinase: pgk (Geob_2898).
3. 3-Phospho-D-glyceroyl phosphate <=> D-Glyceraldehyde 3-phosphate. D-Glyceraldehyde 3-phosphate + Orthophosphate + NAD+ <=> 3-Phospho-D-glyceroyl phosphate + NADH + H+ (R01061, EC 1.2.1.12). Catalysed by glyceraldehyde 3-phosphate dehydrogenase (phosphorylating): gapB (Geob_1167), Geob_2528, gapA (Geob_2897).
4. D-Glyceraldehyde 3-phosphate <=> Glycerone phosphate (R01015, EC 5.3.1.1). Catalysed by triosephosphate isomerase (TIM): tpi (Geob_2899).
5. D-Glyceraldehyde 3-phosphate + Glycerone phosphate <=> D-Fructose 1,6-bisphosphate. D-Fructose 1,6-bisphosphate <=> Glycerone phosphate + D-Glyceraldehyde 3-phosphate (R01068, EC 4.1.2.13). Catalysed by fructose-bisphosphate aldolase, class II: Geob_1850.
6. D-Fructose 1,6-bisphosphate <=> D-Fructose 6-phosphate. D-Fructose 1,6-bisphosphate + H2O <=> D-Fructose 6-phosphate + Orthophosphate (R00762, EC 3.1.3.11). Catalysed by fructose-1,6-bisphosphatase I: fbp (Geob_2766).
7. D-Fructose 6-phosphate + D-Glyceraldehyde 3-phosphate <=> D-Erythrose 4-phosphate + D-Xylulose 5-phosphate. Reaction R01067 (tklB-2, tklA-2, tkt, tklA-1, tklB-1), as in step 1 of module M00007.
8. D-Erythrose 4-phosphate + Glycerone phosphate <=> Sedoheptulose 1,7-bisphosphate. Sedoheptulose 1,7-bisphosphate <=> Glycerone phosphate + D-Erythrose 4-phosphate (R01829, EC 4.1.2.13). Catalysed by fructose-bisphosphate aldolase, class II: Geob_1850.
9. From the product of step 7: D-Erythrose 4-phosphate + D-Fructose 6-phosphate <=> Sedoheptulose 7-phosphate + D-Glyceraldehyde 3-phosphate. Reaction R08575 (Geob_0911), as in step 2 of module M00007.
10. From the product of step 8: Sedoheptulose 1,7-bisphosphate <=> Sedoheptulose 7-phosphate. Reaction R01845. No gene is listed for this step.
11. Sedoheptulose 7-phosphate + D-Glyceraldehyde 3-phosphate <=> D-Ribose 5-phosphate + D-Xylulose 5-phosphate. Reaction R01641 (tklB-2, tklA-2, tkt, tklA-1, tklB-1), as in step 3 of module M00007.
12. D-Ribose 5-phosphate <=> D-Ribulose 5-phosphate. Reaction R01056 (rpiB), as in step 5 of module M00007.
13. From the product of step 11: D-Xylulose 5-phosphate <=> D-Ribulose 5-phosphate. Reaction R01529 (rpe), as in step 4 of module M00007.
14. D-Ribulose 5-phosphate <=> D-Ribulose 1,5-bisphosphate. Reaction R01523. No gene is listed for this step.

Pentose phosphate pathway (Pentose phosphate cycle) (module M00004, partly present):
1. beta-D-Glucose 6-phosphate <=> D-Glucono-1,5-lactone 6-phosphate. Reaction R02736 or R10907. No gene is listed for this step.
2. D-Glucono-1,5-lactone 6-phosphate <=> 6-Phospho-D-gluconate. Reaction R02035. No gene is listed for this step.
3. 6-Phospho-D-gluconate <=> D-Ribulose 5-phosphate. Reaction R01528 or R10221. No gene is listed for this step.
4. D-Ribulose 5-phosphate <=> D-Xylulose 5-phosphate. Reaction R01529 (rpe), as in step 4 of module M00007.
5. From the product of step 3: D-Ribulose 5-phosphate <=> D-Ribose 5-phosphate. Reaction R01056 (rpiB), as in step 5 of module M00007.
6. D-Ribose 5-phosphate + D-Xylulose 5-phosphate <=> Sedoheptulose 7-phosphate + D-Glyceraldehyde 3-phosphate. Reaction R01641 (tklB-2, tklA-2, tkt, tklA-1, tklB-1), as in step 3 of module M00007.
7. Sedoheptulose 7-phosphate + D-Glyceraldehyde 3-phosphate <=> D-Erythrose 4-phosphate + D-Fructose 6-phosphate. Reaction R08575 (Geob_0911), as in step 2 of module M00007.
8. D-Erythrose 4-phosphate + D-Xylulose 5-phosphate <=> D-Fructose 6-phosphate + D-Glyceraldehyde 3-phosphate. Reaction R01067 (tklB-2, tklA-2, tkt, tklA-1, tklB-1), as in step 1 of module M00007.
9. D-Fructose 6-phosphate <=> alpha-D-Glucose 6-phosphate. alpha-D-Glucose 6-phosphate <=> D-Fructose 6-phosphate (R13199, EC 5.3.1.9). Catalysed by glucose-6-phosphate isomerase: pgi (Geob_1498), Geob_1666.
10. alpha-D-Glucose 6-phosphate <=> beta-D-Glucose 6-phosphate (R02739, EC 5.3.1.9). Catalysed by glucose-6-phosphate isomerase: pgi, Geob_1666.

Formaldehyde assimilation, serine pathway (module M00346, partly present):
1. Glycine <=> L-Serine. 5,10-Methylenetetrahydrofolate + Glycine + H2O <=> Tetrahydrofolate + L-Serine (R00945, EC 2.1.2.1). Catalysed by glycine hydroxymethyltransferase: glyA (Geob_2618).
2. L-Serine <=> Hydroxypyruvate. Reaction R00588. No gene is listed for this step.
3. Hydroxypyruvate <=> D-Glycerate. D-Glycerate + NAD+ <=> Hydroxypyruvate + NADH + H+ (R01388, EC 1.1.1.29). Catalysed by glycerate dehydrogenase: hprA (Geob_1052).
4. D-Glycerate <=> 2-Phospho-D-glycerate. Reaction R08572. No gene is listed for this step.
5. 2-Phospho-D-glycerate <=> Phosphoenolpyruvate. 2-Phospho-D-glycerate <=> Phosphoenolpyruvate + H2O (R00658, EC 4.2.1.11). Catalysed by enolase 1/2/3: eno (Geob_3099).
6. Phosphoenolpyruvate <=> Oxaloacetate. Reaction R00345 (Geob_2515), as in step 1 of module M00168.
7. Oxaloacetate <=> (S)-Malate. Reaction R00342 (mdh), as in step 2 of module M00168.
8. (S)-Malate <=> L-Malyl-CoA. Reaction R01256. No gene is listed for this step.
9. L-Malyl-CoA <=> Glyoxylate. Reaction R00473. No gene is listed for this step.
10. Glyoxylate <=> Glycine. Reaction R00588. No gene is listed for this step.

Toluene degradation, anaerobic, toluene => benzoyl-CoA (module M00418, partly present):
1. Toluene <=> Benzylsuccinate. Toluene + Fumarate <=> Benzylsuccinate (R05598, EC 4.1.99.11). Catalysed by benzylsuccinate synthase alpha subunit: bssB-2 (Geob_2437), bssA-2 (Geob_2438), bssC-2 (Geob_2439), bssB-1 (Geob_2447), bssA-1 (Geob_2448), bssC-1 (Geob_2449).
2. Benzylsuccinate <=> Benzylsuccinyl-CoA. Benzylsuccinate + Succinyl-CoA <=> Benzylsuccinyl-CoA + Succinate (R05588, EC 2.8.3.15). Catalysed by benzylsuccinate CoA-transferase BbsE subunit: bbsE (Geob_2420); benzylsuccinate CoA-transferase BbsF subunit: bbsF (Geob_2421).
3. Benzylsuccinyl-CoA <=> E-Phenylitaconyl-CoA. Benzylsuccinyl-CoA + 2 Electron-transferring flavoprotein <=> E-Phenylitaconyl-CoA + 2 Reduced electron-transferring flavoprotein (R05584, EC 1.3.8.3). Catalysed by (R)-benzylsuccinyl-CoA dehydrogenase: bbsG (Geob_2422).
4. E-Phenylitaconyl-CoA <=> (2S)-[(R)-Hydroxy(phenyl)methyl]succinyl-CoA. E-Phenylitaconyl-CoA + H2O <=> (2S)-[(R)-Hydroxy(phenyl)methyl]succinyl-CoA (R05599, EC 4.2.1.180). Catalysed by (E)-benzylidenesuccinyl-CoA hydratase: bbsH (Geob_2423).
5. (2S)-[(R)-Hydroxy(phenyl)methyl]succinyl-CoA <=> (S)-2-Benzoylsuccinyl-CoA. Reaction R05575. No gene is listed for this step.
6. (S)-2-Benzoylsuccinyl-CoA <=> Benzoyl-CoA. (S)-2-Benzoylsuccinyl-CoA + CoA <=> Benzoyl-CoA + Succinyl-CoA (R05587, EC 2.3.1.310). Catalysed by benzoylsuccinyl-CoA thiolase BbsA subunit: bbsA (Geob_2427); benzoylsuccinyl-CoA thiolase BbsB subunit: bbsB (Geob_2428).

Reductive acetyl-CoA pathway (Wood-Ljungdahl pathway) (module M00377, partly present):
1. CO2 <=> CO. CO + H2O + 2 Oxidized ferredoxin <=> CO2 + 2 Reduced ferredoxin + 2 H+ (R07157, EC 1.2.7.4). Catalysed by anaerobic carbon-monoxide dehydrogenase iron sulfur subunit: cooF (Geob_1048), Geob_3278; anaerobic carbon-monoxide dehydrogenase catalytic subunit: cooS-1 (Geob_0362), cooS-2 (Geob_1046).
2. From the substrate of step 1: CO2 <=> Formate. Formate + NADP+ <=> CO2 + NADPH + H+ (R00134, EC 1.17.1.10). Catalysed by formate dehydrogenase (NADP+) alpha subunit: sfrA (Geob_1608); formate dehydrogenase (NADP+) beta subunit: sfrB (Geob_1607).
3. Formate + Tetrahydrofolate <=> 10-Formyltetrahydrofolate. Reaction R00943. No gene is listed for this step.
4. 10-Formyltetrahydrofolate <=> 5,10-Methenyltetrahydrofolate. 5,10-Methenyltetrahydrofolate + H2O <=> 10-Formyltetrahydrofolate + H+ (R01655, EC 3.5.4.9). Catalysed by methylenetetrahydrofolate dehydrogenase (NADP+) / methenyltetrahydrofolate cyclohydrolase: folD (Geob_1799).
5. 5,10-Methenyltetrahydrofolate <=> 5,10-Methylenetetrahydrofolate. 5,10-Methylenetetrahydrofolate + NADP+ <=> 5,10-Methenyltetrahydrofolate + NADPH (R01220, EC 1.5.1.5). Catalysed by methylenetetrahydrofolate dehydrogenase (NADP+) / methenyltetrahydrofolate cyclohydrolase: folD.
6. 5,10-Methylenetetrahydrofolate <=> 5-Methyltetrahydrofolate. 5-Methyltetrahydrofolate + NAD+ <=> 5,10-Methylenetetrahydrofolate + NADH + H+ (R07168, EC 1.5.1.54). Catalysed by methylenetetrahydrofolate reductase (NADH): metF-1 (Geob_1801); methionine synthase / methylenetetrahydrofolate reductase (NADH): metF-2 (Geob_0913).
7. CO + 5-Methyltetrahydrofolate <=> Tetrahydrofolate + Acetyl-CoA. Reaction R02289 then R08433 or R10243. No gene is listed for this step.

Methanogenesis, methylamine/dimethylamine/trimethylamine => methane (module M00563, partly present):
1. Methylamine <=> 2-(Methylthio)ethanesulfonate. Reaction R09998. No gene is listed for this step.
2. New starting compound: Dimethylamine <=> 2-(Methylthio)ethanesulfonate. Dimethylamine + Coenzyme M <=> 2-(Methylthio)ethanesulfonate + Methylamine (R09999, EC 2.1.1.247, 2.1.1.249). Catalysed by dimethylamine corrinoid protein: Geob_2541.
3. New starting compound: Trimethylamine <=> 2-(Methylthio)ethanesulfonate. Reaction R09124. No gene is listed for this step.
4. 2-(Methylthio)ethanesulfonate + Coenzyme B <=> Methane + Coenzyme M 7-mercaptoheptanoylthreonine-phosphate heterodisulfide. Reaction R04541. No gene is listed for this step.
5. Coenzyme M 7-mercaptoheptanoylthreonine-phosphate heterodisulfide <=> Coenzyme B. Coenzyme B + Coenzyme M + 2 Oxidized ferredoxin <=> Coenzyme M 7-mercaptoheptanoylthreonine-phosphate heterodisulfide + 2 Reduced ferredoxin + 2 H+ (R11931, EC 1.8.7.3). Catalysed by heterodisulfide reductase subunit A2: bamE-1 (Geob_0215), bamE-2 (Geob_0231), hdrA (Geob_3723); heterodisulfide reductase subunit B2: hdrB (Geob_3724); heterodisulfide reductase subunit C2: hdrC (Geob_3725). Alternatively: Coenzyme B + Coenzyme M + 2 Coenzyme F420 + 2 Reduced ferredoxin + 2 H+ <=> Coenzyme M 7-mercaptoheptanoylthreonine-phosphate heterodisulfide + 2 Reduced coenzyme F420 + 2 Oxidized ferredoxin (R11928, EC 1.8.98.4). Catalysed by heterodisulfide reductase subunit A2: bamE-1, bamE-2, hdrA; heterodisulfide reductase subunit B2: hdrB; heterodisulfide reductase subunit C2: hdrC. Alternatively: Coenzyme B + Coenzyme M + 2 Reduced ferredoxin + 2 H+ <=> Coenzyme M 7-mercaptoheptanoylthreonine-phosphate heterodisulfide + 2 Oxidized ferredoxin + 2 Hydrogen (R11943, EC 1.8.98.5). Catalysed by heterodisulfide reductase subunit A2: bamE-1, bamE-2, hdrA; heterodisulfide reductase subunit B2: hdrB; heterodisulfide reductase subunit C2: hdrC; F420-non-reducing hydrogenase iron-sulfur subunit: bamF-1 (Geob_0216), bamF-2 (Geob_0232), hdrG (Geob_3721). Alternatively: Coenzyme B + Coenzyme M + 2 Reduced ferredoxin + 2 CO2 + 2 H+ <=> Coenzyme M 7-mercaptoheptanoylthreonine-phosphate heterodisulfide + 2 Oxidized ferredoxin + 2 Formate (R11944, EC 1.8.98.6). Catalysed by formate dehydrogenase (coenzyme F420) beta subunit: hdrD (Geob_3720); heterodisulfide reductase subunit A2: bamE-1, bamE-2, hdrA; heterodisulfide reductase subunit B2: hdrB; heterodisulfide reductase subunit C2: hdrC; F420-non-reducing hydrogenase iron-sulfur subunit: bamF-1, bamF-2, hdrG; formate dehydrogenase (coenzyme F420) alpha subunit: Geob_0149.

Assimilatory sulfate reduction, sulfate => H2S (module M00176, partly present):
1. Sulfate <=> Adenylyl sulfate. ATP + Sulfate <=> Diphosphate + Adenylyl sulfate (R00529, EC 2.7.7.4). Catalysed by bifunctional enzyme CysN/CysC: cysN-2 (Geob_1441); sulfate adenylyltransferase subunit 1: cysN-1 (Geob_0806); sulfate adenylyltransferase subunit 2: cysD-1 (Geob_0805), cysD-2 (Geob_1439).
2. Adenylyl sulfate <=> 3'-Phosphoadenylyl sulfate. ATP + Adenylyl sulfate <=> ADP + 3'-Phosphoadenylyl sulfate (R00509, EC 2.7.1.25). Catalysed by adenylylsulfate kinase: Geob_1438; bifunctional enzyme CysN/CysC: cysN-2.
3. 3'-Phosphoadenylyl sulfate <=> Sulfite. Thioredoxin + 3'-Phosphoadenylyl sulfate <=> Thioredoxin disulfide + Sulfite + Adenosine 3',5'-bisphosphate (R02021, EC 1.8.4.8). Catalysed by phosphoadenosine phosphosulfate reductase: apr (Geob_0804).
4. Sulfite <=> Hydrogen sulfide. Reaction R00858 or R00859. No gene is listed for this step.

Further reactions:
  Acetyl-CoA <=> Malonyl-CoA. ATP + Acetyl-CoA + HCO3- <=> ADP + Orthophosphate + Malonyl-CoA (R00742, EC 6.4.1.2). Catalysed by acetyl-CoA carboxylase, biotin carboxylase subunit: accC (Geob_3056); acetyl-CoA carboxylase carboxyl transferase subunit alpha: accA (Geob_3292); acetyl-CoA carboxylase carboxyl transferase subunit beta: accD (Geob_1867); acetyl-CoA carboxylase biotin carboxyl carrier protein: accB (Geob_3057).
  (S)-Methylmalonyl-CoA <=> (R)-Methylmalonyl-CoA. (R)-Methylmalonyl-CoA <=> (S)-Methylmalonyl-CoA (R02765, EC 5.1.99.1). Catalysed by methylmalonyl-CoA/ethylmalonyl-CoA epimerase: mceE (Geob_0841).
  (R)-Methylmalonyl-CoA <=> Succinyl-CoA (R00833, EC 5.4.99.2). Catalysed by methylmalonyl-CoA mutase, N-terminal domain: Geob_0840; methylmalonyl-CoA mutase, C-terminal domain: Geob_3142.
  Acetoacetyl-CoA <=> Acetyl-CoA. 2 Acetyl-CoA <=> CoA + Acetoacetyl-CoA (R00238, EC 2.3.1.9). Catalysed by acetyl-CoA C-acetyltransferase: bamN (Geob_0243).
  2-Hydroxymuconate <=> gamma-Oxalocrotonate (R03966, EC 5.3.2.6). Catalysed by 4-oxalocrotonate tautomerase: Geob_1616.
  2-Hydroxy-5-methyl-cis,cis-muconate <=> 2-Oxo-5-methyl-cis-muconate (R05389, EC 5.3.2.6). Catalysed by 4-oxalocrotonate tautomerase: Geob_1616.
  (2S)-Ethylmalonyl-CoA <=> (2R)-Ethylmalonyl-CoA (R09979, EC 5.1.99.1). Catalysed by methylmalonyl-CoA/ethylmalonyl-CoA epimerase: mceE.
  Oxaloacetate + Acetyl-CoA <=> Citrate. Citrate + CoA <=> Acetyl-CoA + H2O + Oxaloacetate (R00351, EC 2.3.3.1). Catalysed by citrate synthase: Geob_0514, gltA (Geob_3549).
  Isocitrate <=> Oxalosuccinate. Isocitrate + NADP+ <=> Oxalosuccinate + NADPH + H+ (R01899, EC 1.1.1.42). Catalysed by isocitrate dehydrogenase: icd.
  Oxalosuccinate <=> 2-Oxoglutarate. Oxalosuccinate <=> 2-Oxoglutarate + CO2 (R00268, EC 1.1.1.42). Catalysed by isocitrate dehydrogenase: icd.
  2-Oxoglutarate <=> L-Glutamate. L-Glutamate + NADP+ + H2O <=> 2-Oxoglutarate + Ammonia + NADPH + H+ (R00248, EC 1.4.1.13, 1.4.1.4). Catalysed by glutamate dehydrogenase (NADP+): gdhA (Geob_2399); glutamate synthase (NADPH) large chain: gltS (Geob_1318).
  Phenylacetic acid <=> Phenylacetyl-CoA. ATP + Phenylacetic acid + CoA <=> AMP + Diphosphate + Phenylacetyl-CoA (R02539, EC 6.2.1.30). Catalysed by phenylacetate-CoA ligase: paaK-4 (Geob_0161), paaK-3 (Geob_1062), paaK-2 (Geob_2796), paaK-1 (Geob_2804).
  (3S)-3-Hydroxyadipyl-CoA <=> 3-Oxoadipyl-CoA. (3S)-3-Hydroxyadipyl-CoA + NAD+ <=> 3-Oxoadipyl-CoA + NADH + H+ (R06941, EC 1.1.1.157). Catalysed by 3-hydroxybutyryl-CoA dehydrogenase: Geob_0162, Geob_0170, Geob_0221, Geob_0244.
  CO2 <=> Formylmethanofuran. Formylmethanofuran + 2 Oxidized ferredoxin + H2O <=> Methanofuran + 2 Reduced ferredoxin + CO2 + 2 H+ (R03015, EC 1.2.7.12). Catalysed by formylmethanofuran dehydrogenase subunit E: Geob_2236.
  (2R)-3-Sulfolactate <=> 3-Sulfopyruvate. (2R)-3-Sulfolactate + NAD+ <=> 3-Sulfopyruvate + NADH + H+ (R07136, EC 1.1.1.37). Catalysed by malate dehydrogenase: mdh.
